. (ModelSEED/MicrobiomeNotebooks): Glycolysis / Gluconeogenesis
Organism: Bacteroides cellulosilyticus DSM 14838
16 reactions and 27 genes.
The model file names no subsystems; reactions are grouped by the subsystem or pathway that their identifiers have in BiGG, VMH, KEGG or MetaCyc, so a group may be only a fragment of its pathway.

- ATP + Oxaloacetate -> ADP + CO2 + Phosphoenolpyruvate in the cytosol. ATP:oxaloacetate carboxy-lyase (transphosphorylating;phosphoenolpyruvate-forming) (EC 4.1.1.49), encoded by EHKDKA_07555.
- ADP + Phosphoenolpyruvate + H+ -> ATP + Pyruvate in the cytosol. ATP:pyruvate 2-O-phosphotransferase (EC 2.7.1.40), encoded by EHKDKA_07290.
- Pyruvate + TPP + H+ -> CO2 + 2-Hydroxyethyl-ThPP in the cytosol. pyruvate:thiamin diphosphate acetaldehydetransferase (decarboxylating) (EC 1.2.4.1, 2.2.1.6, 4.1.1.1), encoded by EHKDKA_25310 or EHKDKA_25315.
- CoA + Pyruvate + 2 Oxidizedferredoxin -> CO2 + Acetyl-CoA + H+ + 2 Reducedferredoxin in the cytosol. pyruvate:ferredoxin 2-oxidoreductase (CoA-acetylating) (EC 1.2.7.-, 1.2.7.1), encoded by EHKDKA_07585 or EHKDKA_22195 or EHKDKA_07580 or EHKDKA_22190 or EHKDKA_07585 or EHKDKA_22180.
- ADP + Phosphate + Acetyl-CoA -> ATP + CoA + Acetate in the cytosol. Acetate:CoA ligase (ADP-forming) (EC 6.2.1.13), encoded by EHKDKA_07145.
- ATP + CoA + Acetate -> PPi + AMP + Acetyl-CoA + H+ in the cytosol. Acetate:CoA ligase (AMP-forming) (EC 6.2.1.1), encoded by EHKDKA_02350.
- 2-Phospho-D-glycerate <-> H2O + Phosphoenolpyruvate in the cytosol. 2-phospho-D-glycerate hydro-lyase (phosphoenolpyruvate-forming) (EC 4.2.1.11), encoded by EHKDKA_13020 or EHKDKA_16190.
- NAD + Phosphate + Glyceraldehyde3-phosphate <-> NADH + H+ + 1,3-Bisphospho-D-glycerate in the cytosol. D-Glyceraldehyde-3-phosphate:NAD+ oxidoreductase(phosphorylating) (EC 1.2.1.12, 1.2.1.59), encoded by EHKDKA_12320.
- ATP + 3-Phosphoglycerate <-> ADP + 1,3-Bisphospho-D-glycerate in the cytosol. ATP:3-phospho-D-glycerate 1-phosphotransferase (EC 2.7.2.3), encoded by EHKDKA_23900.
- Glyceraldehyde3-phosphate <-> Glycerone-phosphate in the cytosol. D-glyceraldehyde-3-phosphate aldose-ketose-isomerase (EC 5.3.1.1), encoded by EHKDKA_00905.
- 2-Phospho-D-glycerate <-> 3-Phosphoglycerate in the cytosol. 2-Phospho-D-glycerate 2,3-phosphomutase (EC 5.4.2.1, 5.4.2.11, 5.4.2.12), encoded by EHKDKA_17665 or EHKDKA_17665 or EHKDKA_03685.
- NAD + Ethanol <-> NADH + H+ + Acetaldehyde in the cytosol. Ethanol:NAD+ oxidoreductase (EC 1.1.1.1, 1.1.1.71), encoded by EHKDKA_14300 or EHKDKA_14925 or EHKDKA_16315.
- D-glucose-6-phosphate -> Glucose-1-phosphate in the cytosol. alpha-D-Glucose 1-phosphate 1,6-phosphomutase (EC 5.4.2.2, 5.4.2.5), encoded by EHKDKA_17340.
- D-Glucose <-> beta-D-Glucose in the cytosol. D-glucose 1-epimerase (EC 5.1.3.3), encoded by EHKDKA_00520 or EHKDKA_06765 or EHKDKA_22040 or EHKDKA_22110.
- ATP + ALPHA-D-GLUCOSE <-> ADP + H+ + 6-O-phosphonato-alpha-D-glucopyranose in the cytosol. ATP:alpha-D-glucose 6-phosphotransferase (EC 2.7.1.1, 2.7.1.2), encoded by EHKDKA_02075.
- 6-O-phosphonato-alpha-D-glucopyranose -> Glucose-1-phosphate in the cytosol. phosphoglucose mutase (EC 5.4.2.2), encoded by EHKDKA_17340.